One subsystem of AGORA2 Lachnoclostridium nov ERR1022276, a genome-scale metabolic model of Lachnoclostridium nov ERR1022276, version 2.01: 12 reactions and 24 genes.
Reactions are grouped by the subsystem they have in other AGORA2 strains.

- 2 ATP + L-glutamine + Water + Bicarbonate => 2 ADP + Carbamoyl phosphate + L-glutamate + 2 proton + hydrogenphosphate in the cytoplasm. Carbamoyl-Phosphate Synthase (Glutamine-Hydrolysing) (EC 6.3.5.5), encoded by ERR1022276.contigs.RAST.CDS.2741 and (ERR1022276.contigs.RAST.CDS.2253 or ERR1022276.contigs.RAST.CDS.2740 or ERR1022276.contigs.RAST.CDS.2335).
- L-aspartate + Carbamoyl phosphate => N-Carbamoyl-L-aspartate + proton + hydrogenphosphate in the cytoplasm. aspartate carbamoyltransferase (EC 2.1.3.2), encoded by ERR1022276.contigs.RAST.CDS.1461 or ERR1022276.contigs.RAST.CDS.226 or ERR1022276.contigs.RAST.CDS.1462.
- (S)-dihydroorotate + Water <=> N-Carbamoyl-L-aspartate + proton in the cytoplasm. Dihydroorotase (EC 3.5.2.3), encoded by ERR1022276.contigs.RAST.CDS.2397.
- ATP + L-glutamine + Water + UTP => ADP + CTP + L-glutamate + 2 proton + hydrogenphosphate in the cytoplasm. CTP Synthase (Glutamine) (EC 6.3.4.2), encoded by ERR1022276.contigs.RAST.CDS.602.
- (S)-dihydroorotate + Ubiquinone-8 => Orotate + Ubiquinol-8 in the cytoplasm. dihydoorotic acid dehydrogenase (quinone8) (EC 1.3.5.2), encoded by ERR1022276.contigs.RAST.CDS.2400 and ERR1022276.contigs.RAST.CDS.2399.
- Orotate + 5-Phospho-alpha-D-ribose 1-diphosphate => Orotidine 5-phosphate + Diphosphate in the cytoplasm. Orotidine-5-phosphate pyrophosphate phosphoribosyltransferase (EC 2.4.2.10), encoded by ERR1022276.contigs.RAST.CDS.155 or ERR1022276.contigs.RAST.CDS.2019.
- proton + Orotidine 5-phosphate => Carbon dioxide + UMP in the cytoplasm. Orotidine-5-Phosphate Decarboxylase (EC 4.1.1.23), encoded by ERR1022276.contigs.RAST.CDS.2398.
- (S)-dihydroorotate + Menaquinone 8 => Menaquinol 8 + Orotate in the cytoplasm. dihydroorotic acid (menaquinone-8) (EC 1.3.5.2), encoded by ERR1022276.contigs.RAST.CDS.2399 and ERR1022276.contigs.RAST.CDS.2400.
- ATP + Uridine => ADP + proton + UMP in the cytoplasm. Uridine Kinase (ATP:Uridine) (EC 2.7.1.213, 2.7.1.48), encoded by ERR1022276.contigs.RAST.CDS.1531.
- GTP + Uridine => GDP + proton + UMP in the cytoplasm. uridine kinase (GTP:Uridine) (EC 2.7.1.48), encoded by ERR1022276.contigs.RAST.CDS.1531.
- ITP(3-) + Uridine => proton + IDP(3-) + UMP in the cytoplasm. uridine kinase (ITP:Uridine) (EC 2.7.1.48), encoded by ERR1022276.contigs.RAST.CDS.1531.
- alpha-D-Ribose 5-phosphate + uracil <=> Water + Pseudouridine 5-phosphate in the cytoplasm. yUMP synthetase (EC 4.2.1.70), encoded by ((ERR1022276.contigs.RAST.CDS.2124 or ERR1022276.contigs.RAST.CDS.2696 or ERR1022276.contigs.RAST.CDS.757) and ERR1022276.contigs.RAST.CDS.2473) or unknown genes and (ERR1022276.contigs.RAST.CDS.1959 or ERR1022276.contigs.RAST.CDS.2531) and ERR1022276.contigs.RAST.CDS.2535 and (ERR1022276.contigs.RAST.CDS.2566 or ERR1022276.contigs.RAST.CDS.525) and unknown gene).

Subsystem: Pyrimidine synthesis